TCA Cycle (SMP0510574)

Organism: Escherichia coli SE15
Category: Metabolite Pathway / Metabolic
Propagated by homology from SMP0000802

Description:
The citric acid cycle (also named tricarboxylic acid (TCA) cycle or the Krebs cycle), is a collection of 9 enzyme-catalyzed chemical reactions that occur in all living cells undergoing aerobic respiration. The citric acid cycle itself was officially identified in 1937 by Hans Adolf Krebs, who received the Nobel Prize for this discovery in 1953. In eukaryotes, the citric acid cycle occurs in the mitochondria. In prokaryotes, the TCA cycle occurs in the cytoplasm. The TCA cycle starts with acetyl-CoA, which is the “fuel†for the entire cycle. This important molecule comes from the breakdown of glycogen (a stored form of glucose), fats, and many amino acids. At beginning, acetyl-CoA first transfers its 2-carbon acetyl group to the 4-carbon acceptor compound called oxaloacetate to form the 6-carbon compound (citrate) for which the cycle is named. The resulting citrate will have numbers of chemical transformations, whereby it loses one carboxyl group (leading to the 5-carbon compound called alpha-ketoglutarate) and then a second carboxyl group (leading to the 4-carbon compound called succinate). Succinate molecule is further oxidized to fumarate, then malate and finally oxaloacetate. The regeneration of the 4-carbon oxaloacetate, allows the TCA cycle to continue. Oxidation step generates energy that is transferring energy-rich electrons for NAD+ to form NADH in TCA cycle. Each acetyl group will generate 3 NADH in TCA cycle.

References:
PMID 9421904, PMID 1541275, PMID 9097039, PMID 8202364, PMID 9278503, PMID 16738553, PMID 9352899, PMID 3112144, PMID 8905232, PMID 6376123, PMID 6376124, PMID 6352260, PMID 3002435, PMID 9097040